Pathway: Glycerolipid metabolism - Rhodococcus aetherivorans PSBB011
KEGG pathway raet00561
Organism: Rhodococcus aetherivorans PSBB011
Derived from the reference map by orthology, which does not show that the pathway is active here.
Only part of this genome's gene assignments is listed here.
Class: Metabolism > Lipid metabolism

Reactions
- Glycerol => sn-Glycerol 3-phosphate. ATP + Glycerol <=> ADP + sn-Glycerol 3-phosphate (R00847, EC 2.7.1.30). Catalysed by glycerol kinase: glpK (JQ505_13175).
